Polyketide sugar unit biosynthesis in Dehalococcoides sp. (strain BAV1)
Subsystem of Path2Models BMID000000141284, a genome-scale metabolic model of Dehalococcoides sp. (strain BAV1). It holds 1 reaction and 1 gene.
The model assigns no subsystems; reactions are grouped by the KEGG pathway of their KEGG reaction, so a group may be only a fragment of its pathway. Arrows are two-way because the pipeline did not curate directions.

1. dTTP:alpha-D-glucose-1-phosphate thymidylyltransferase (MNXR31449_i), EC 2.7.7.24, 2.7.7.33
   H(+) + diphosphate(3-) + dTDP-alpha-D-glucose <=> H(+) + dTTP(3-) + alpha-D-glucose 1-phosphate(2-)  (intracellular)
   Genes: DehaBAV1_0506